Reactions with no subsystem in an organism or community that the file does not name (part 2 of 13)
Subsystem of C_albicans_GEM (SchSascha/MBD_GEMs), a genome-scale metabolic model of an organism or community that the file does not name. It holds 3086 reactions and 770 genes.

reaction | equation | compartment | EC | gene rule | PMID
2-hydroxy-6-oxo-6-(2-aminophenyl)hexa-2,4-dienoate hydrolase | H2O + (2E,4E)-6-(2-aminophenyl)-2-hydroxy-6-oxohexa-2,4-dienoate ⇌ anthranilate + (2E)-2-hydroxypenta-2,4-dienoate | cytosol | - | - | -
N-(5-Phospho-D-ribosyl)anthranilate:pyrophosphate phosphoribosyl-transferase | anthranilate + 5-phospho-alpha-D-ribose 1-diphosphate → diphosphate + N-(5-Phospho-D-ribosyl)anthranilate | cytosol | - | CAALFM_C407090CA | -
N-(5-Phospho-beta-D-ribosyl)anthranilate ketol-isomerase | N-(5-Phospho-D-ribosyl)anthranilate → 1-(2-carboxyphenylamino)-1-deoxy-D-ribulose 5-phosphate | cytosol | - | CAALFM_C100120CA | -
1-(2-Carboxyphenylamino)-1-deoxy-D-ribulose-5-phosphate carboxy-lyase(cyclizing) | 1-(2-carboxyphenylamino)-1-deoxy-D-ribulose 5-phosphate → H2O + CO2 + Indoleglycerol phosphate | cytosol | - | CAALFM_C112210WA | -
(1S,2R)-1-C-(indol-3-yl)glycerol 3-phosphate D-glyceraldehyde-3-phosphate-lyase | Indoleglycerol phosphate ⇌ D-glyceraldehyde 3-phosphate + Indole | cytosol | - | CAALFM_C406110CA | -
D-xylulose-5-phosphate:thiamin diphosphate glycolaldehydetransferase; alpha,beta-dihydroxyethyl-TPP:D-glyceraldehyde-3-phosphate glycolaldehydetransferase | D-glyceraldehyde 3-phosphate + 2-(1,2-Dihydroxyethyl)-TPP → thiamin diphosphate + D-xylulose 5-phosphate | cytosol | - | CAALFM_C108320WA | -
pyruvate:thiamin diphosphate acetaldehydetransferase (decarboxylating) | pyruvate + thiamin diphosphate → CO2 + 2-(alpha-Hydroxyethyl)thiamine diphosphate | cytosol | - | CAALFM_C302320WA or (CAALFM_C407110CA and CAALFM_C404150CA) or CAALFM_C406570CA | -
pyruvate decarboxylase | 2-(alpha-Hydroxyethyl)thiamine diphosphate → thiamin diphosphate + acetaldehyde | cytosol | - | CAALFM_C406570CA | -
Ethanol:NADP+ oxidoreductase | NADPH + acetaldehyde → NADP(+) + ethanol | cytosol | - | CAALFM_C505050WA or CAALFM_C602480WA | -
alcohol acetyltransferase (ethanol) | acetyl-CoA + ethanol → CoA + ethyl acetate | cytosol | - | - | -
alkaline phosphatase | H2O + ethylphosphate ⇌ phosphate + ethanol | cytosol | - | CAALFM_C108780WA or CAALFM_C110430WA | -
ethanol:NAD+ oxidoreductase | NAD(+) + ethanol → NADH + acetaldehyde | cytosol | - | CAALFM_C108330CA | -
Acetaldehyde:NAD+ oxidoreductase | H2O + NAD(+) + acetaldehyde → NADH + acetate | cytosol | - | CAALFM_C100410CA or CAALFM_C202970CA or CAALFM_C702010CA or CAALFM_CR04870CA | -
O3-Acetyl-L-serine acetate-lyase (adding hydrogen sulfide) | O-acetyl-L-serine + hydrogen selenide ⇌ acetate + selenocysteine | cytosol | - | CAALFM_C400200CA or CAALFM_C602960WA or CAALFM_C704210CA | -
melatonin deacetylase | H2O + melatonin ⇌ acetate + 5-methoxytryptamine | cytosol | - | - | -
O3-acetyl-L-serine:thiosulfate 2-amino-2-carboxyethyltransferase (reducing, L-cysteine-forming); O3-acetyl-L-serine acetate-lyase (thiosulfate-reducing, L-cysteine-forming) | thiosulfate + Reduced thioredoxin + O-acetyl-L-serine ⇌ acetate + sulfite + L-cysteine + Oxidized thioredoxin | cytosol | - | CAALFM_C400200CA or CAALFM_C602960WA or CAALFM_C704210CA | -
N-acetylpuromycin N-acetylhydrolase | H2O + N-acetylpuromycin ⇌ acetate + puromycin | cytosol | - | - | -
2,4,6-trioxoheptanoate hydrolase | H2O + 2,4,6-trioxoheptanoate ⇌ acetate + acetylpyruvate | cytosol | - | - | -
1-(2-acetamido-2-deoxy-alpha-D-glucopyranosyl)-1D-myo-inositol acetylhydrolase | H2O + 1-(2-acetamido-2-deoxy-alpha-D-glucopyranosyl)-1D-myo-inositol ⇌ acetate + 1-(2-amino-2-deoxy-alpha-D-glucopyranoside)-1D-myo-inositol | cytosol | - | - | -
diphosphate:acetate phosphotransferase | diphosphate + acetate ⇌ phosphate + acetylphosphate | cytosol | - | - | -
acetyl-phosphate:sulfite S-acetyltransferase (acyl-phosphate hydrolysing, 2-oxoethyl-forming) | sulfite + acetylphosphate → phosphate + sulfoacetaldehyde | cytosol | - | - | -
N-Acetyl-D-glucosamine amidohydrolase | H2O + 2-Acetamido-2-deoxy-D-glucose ⇌ acetate + D-glucosamine | cytosol | - | - | -
4-Methylumbelliferyl-acetate acylhydrolase | H2O + 4-methylumbelliferyl acetate ⇌ acetate + 4-methylumbelliferone | cytosol | - | - | -
O-acetyl-L-serine:thiosulfate 2-amino-2-carboxyethyltransferase | thiosulfate + O-acetyl-L-serine ⇌ acetate + S-sulfo-L-cysteine | cytosol | - | - | -
acetoacetyl-CoA:acetate CoA-transferase | acetate + acetoacetyl-CoA ⇌ acetyl-CoA + acetoacetate | cytosol | - | - | -
2-mercaptoethanesulfonate,acetoacetate:NADP+ oxidoreductase (decarboxylating) | NADP(+) + acetoacetate + coenzyme M ⇌ NADPH + CO2 + 2-oxopropyl-CoM | cytosol | - | - | -
Acetoacetate:CoA ligase (AMP-forming) | ATP + CoA + acetoacetate → diphosphate + AMP + acetoacetyl-CoA | cytosol | - | - | -
(S)-3-Hydroxybutanoyl-CoA:NAD+ oxidoreductase | NADH + acetoacetyl-CoA → NAD(+) + (S)-3-Hydroxybutanoyl-CoA | cytosol | - | - | -
(S)-3-Hydroxybutanoyl-CoA 3-epimerase | (S)-3-Hydroxybutanoyl-CoA ⇌ (3R)-3-Hydroxybutanoyl-CoA | cytosol | - | - | -
3-hydroxyacyl-CoA dehydrogenase (3-oxobutanoyl-CoA) | NAD(+) + (3R)-3-Hydroxybutanoyl-CoA → NADH + acetoacetyl-CoA | cytosol | - | - | -
acetyl-CoA:acetoacetyl-CoA C-acetyltransferase (thioester-hydrolysing, carboxymethyl-forming) | H2O + acetyl-CoA + acetoacetyl-CoA → CoA + (S)-3-hydroxy-3-methylglutaryl-CoA | cytosol | - | CAALFM_CR09160CA | -
(R)-Mevalonate:NADP+ oxidoreductase (CoA acylating) | 2 NADPH + (S)-3-hydroxy-3-methylglutaryl-CoA → 2 NADP(+) + CoA + (R)-mevalonate | cytosol | - | CAALFM_C103780CA | -
mevalonate kinase (UTP) | UTP + (R)-mevalonate → UDP + (R)-5-Phosphomevalonate | cytosol | - | CAALFM_C109460WA | -
ATP:(R)-5-phosphomevalonate phosphotransferase | ATP + (R)-5-Phosphomevalonate → ADP + (R)-5-Diphosphomevalonate | cytosol | - | CAALFM_C401870CA | -
ATP:(R)-5-diphosphomevalonate carboxy-lyase (adding ATP; isopentenyl-diphosphate-forming); ATP:(R)-5-diphosphomevalonate carboxy-lyase (dehydrating) | ATP + (R)-5-Diphosphomevalonate → ADP + phosphate + CO2 + isopentenyl diphosphate | cytosol | - | CAALFM_C100070WA | -
(2Z,6E)-farnesyl-diphosphate:isopentenyl-diphosphate farnesylcistransferase (adding 7 isopentenyl units) | 7 isopentenyl diphosphate + (2Z,6E)-farnesyl diphosphate ⇌ 7 diphosphate + (2Z,6Z,10Z,14Z,18Z,22Z,26Z,30Z,34E)-Decaprenyl diphosphate | cytosol | - | - | -
r0285YCM606R05611 | isopentenyl diphosphate + all-trans-heptaprenyl diphosphate → diphosphate + octaprenyl diphosphate | cytosol | - | CAALFM_C112270WA or CAALFM_C502040WA or CAALFM_C505330CA | -
all-trans-octaprenyl-diphosphate:4-hydroxybenzoate 3-octaprenyltransferase | 4-hydroxybenzoate + octaprenyl diphosphate → diphosphate + 4-hydroxy-3-octaprenylbenzoate | cytosol | - | CAALFM_CR10600CA | -
RXN9277MetaCyc | NADPH + oxygen + 4-hydroxy-3-octaprenylbenzoate ⇌ H2O + NADP(+) + 3,4-dihydroxy-5-all-trans-octaprenylbenzoate | cytosol | - | - | -
polyprenyldihydroxybenzoate methyltransferase | S-adenosyl-L-methionine + 3,4-dihydroxy-5-all-trans-octaprenylbenzoate ⇌ S-adenosyl-L-homocysteine + 3-methoxy-4-hydroxy-5-all-trans-octaprenylbenzoate | cytosol | - | CAALFM_C601840CA | -
demethylmenaquinone methyltransferase | S-adenosyl-L-methionine + demethylmenaquinol-11 ⇌ S-adenosyl-L-homocysteine + menaquinol-11 | cytosol | - | - | -
2-hexaprenyl-6-methoxy-1,4-benzoquinol methyltransferase | S-adenosyl-L-methionine + 2-methoxy-6-all trans-hexaprenyl-2-methoxy-1,4-benzoquinol ⇌ S-adenosyl-L-homocysteine + 6-methoxy-3-methyl-2-all-trans-hexaprenyl-1,4-benzoquinol | cytosol | - | CAALFM_C205470WA | -
S-Adenosyl-L-methionine:caffeoyl-CoA 3-O-methyltransferase | S-adenosyl-L-methionine + caffeoyl-CoA ⇌ S-adenosyl-L-homocysteine + trans-feruloyl-CoA | cytosol | - | - | -
RXN9981MetaCyc | 3 S-adenosyl-L-methionine + S-norlaudanosoline ⇌ 3 S-adenosyl-L-homocysteine + (S)-reticuline | cytosol | - | - | -
3-demethylubiquinol 3-O-methyltransferase | S-adenosyl-L-methionine + 3-demethylubiquinol-10 ⇌ S-adenosyl-L-homocysteine + ubiquinol-10 | cytosol | - | CAALFM_C601840CA | -
S-adenosyl-L-methionine:sarcosine N-methyltransferase | S-adenosyl-L-methionine + sarcosine ⇌ S-adenosyl-L-homocysteine + N,N-dimethylglycine | cytosol | - | - | -
S-adenosyl-L-methionine:6-mercaptopurin S-methyltransferase | S-adenosyl-L-methionine + 1,7-Dihydro-6H-purine-6-thione ⇌ S-adenosyl-L-homocysteine + 6-Methylmercaptopurine | cytosol | - | - | -
Methyltransferases | 6 H2O + 5 S-adenosyl-L-methionine + 2 demethylmenaquinone-8 ⇌ 5 S-adenosyl-L-homocysteine + 5 Menaquinone | cytosol | - | CAALFM_C102190WA or CAALFM_C208480WA or CAALFM_C500680WA or CAALFM_C205080CA or CAALFM_C503250WA or CAALFM_C404500CA or CAALFM_C113730CA or CAALFM_C205520WA or CAALFM_C500950CA or CAALFM_CR03760WA or CAALFM_C604160CA | -
acyl-CoA:malonyl-CoA C-acyltransferase (dihydromonacolin L-[acp]-forming) | 6 H2O + 11 NADP(+) + 9 CoA + 8 CO2 + S-adenosyl-L-homocysteine + dihydromonacolin-L → 11 NADPH + S-adenosyl-L-methionine + acetyl-CoA + 8 malonyl-CoA | cytosol | - | - | -
acyl-CoA:malonyl-CoA C-acyltransferase(decarboxylating, oxoacyl- and enoyl-reducing) | NADH + NADPH + 2 acetyl-CoA + malonyl-CoA → H2O + NAD(+) + NADP(+) + CoA + CO2 + 2 long-chain acyl-CoAs | cytosol | - | CAALFM_C500190CA and CAALFM_C304830CA | -
long-chain fatty-acyl-CoA hydrolase | B00002 + H2O + long-chain acyl-CoAs → CoA + Higher fatty acid | cytosol | - | - | -
Diacylglycerol O-acyltransferase | 3 B00002 + 2 H2O + 3 Diacylglycerol + long-chain acyl-CoAs → CoA + 3 Triacylglycerol | cytosol | - | - | -
PE diacylglycerol acyltransferase | Diacylglycerol + Phosphatidylethanolamine ⇌ Triacylglycerol + 1-Acyl-sn-glycero-3-phosphoethanolamine | cytosol | - | CAALFM_C100870WA | -
1-Acyl-sn-glycero-3-phosphoethanolamine aldehydohydrolase | H2O + 1-Acyl-sn-glycero-3-phosphoethanolamine → fatty acid + sn-glycero-3-Phosphoethanolamine | cytosol | - | CAALFM_C108230CA or CAALFM_C501570CA or CAALFM_C602000WA or CAALFM_CR09690CA or CAALFM_C201380WA or CAALFM_CR08300CA or CAALFM_C601990WA | -
sn-Glycero-3-phosphoethanolamine glycerophosphohydrolase | H2O + sn-glycero-3-Phosphoethanolamine → sn-glycerol 3-phosphate + ethanolamine | cytosol | - | CAALFM_C504510WA | -
r516iLC915R07386 | choline + O-1-Alk-1-enyl-2-acyl-sn-glycero-3-phosphoethanolamine ⇌ ethanolamine + Plasmenylcholine | cytosol | - | - | -
phospholipase D | H2O + O-1-Alk-1-enyl-2-acyl-sn-glycero-3-phosphoethanolamine ⇌ ethanolamine + 2-Acyl-1-(1-alkenyl)-sn-glycero-3-phosphate | cytosol | - | CAALFM_C111590WA | -
ATP:ethanolamine O-phosphotransferase | ATP + ethanolamine → ADP + Ethanolamine phosphate | cytosol | - | CAALFM_C701320WA | -
CTP:ethanolamine-phosphate cytidylyltransferase | CTP + Ethanolamine phosphate → diphosphate + CDP-ethanolamine | cytosol | - | CAALFM_C200260CA | -
ethanolaminephosphotransferase | Diacylglycerol + CDP-ethanolamine → CMP + Phosphatidylethanolamine | cytosol | - | CAALFM_C702690CA | -
PE methyltransferase | S-adenosyl-L-methionine + Phosphatidylethanolamine → S-adenosyl-L-homocysteine + phosphatidyl-N-methylethanolamine | cytosol | - | CAALFM_C306570CA or CAALFM_CR02540WA | -
S-adenosyl-L-methionine:botryococcene C-methyltransferase | 2 S-adenosyl-L-methionine + C30 Botryococcene ⇌ 2 S-adenosyl-L-homocysteine + 3,20-Dimethyl-1,2,21,22-tetradehydro-2,3,20,21-tetrahydrobotryococcene | cytosol | - | - | -
S-Adenosyl-L-methionine:catechol O-methyltransferase | S-adenosyl-L-homocysteine + guaiacol → S-adenosyl-L-methionine + catechol | cytosol | - | CAALFM_C704280CA | -
S-adenosyl-L-methionine:3-hexaprenyl-4,5-dihydroxylate O-methyltransferase | S-adenosyl-L-methionine + 3-Hexaprenyl-4,5-dihydroxybenzoate → S-adenosyl-L-homocysteine + 3-Hexaprenyl-4-hydroxy-5-methoxybenzoate | cytosol | - | CAALFM_C601840CA | -
S-Adenosyl-L-homocysteine aminohydrolase | H2O + S-adenosyl-L-homocysteine → NH3 + S-Inosyl-L-homocysteine | cytosol | - | - | -
S-adenosyl-L-methionine:delta-tocopherol 5-O-methyltransferase | S-adenosyl-L-methionine + delta-tocopherol ⇌ S-adenosyl-L-homocysteine + beta-tocopherol | cytosol | - | - | -
3-demethylubiquinol 3-O-methyltransferase | S-adenosyl-L-methionine + 3-demethylubiquinol-7 ⇌ S-adenosyl-L-homocysteine + ubiquinol-7 | cytosol | - | CAALFM_C601840CA | -
S-Adenosyl-L-homocysteine hydrolase | H2O + S-adenosyl-L-homocysteine → L-homocysteine + adenosine | cytosol | - | CAALFM_C504270CA | -
Se-Adenosylselenohomocysteine hydrolase | H2O + Se-Adenosyl-L-selenohomocysteine ⇌ adenosine + selenohomocysteine | cytosol | - | CAALFM_C504270CA | -
ATP:adenosine 5'-phosphotransferase | ATP + adenosine → ADP + AMP | cytosol | - | CAALFM_C603080CA | -
Adenosine aminohydrolase | H2O + adenosine → inosine + NH3 | cytosol | - | CAALFM_C206970WA | -
ATP:inosine 5'-phosphotransferase | ATP + inosine → ADP + IMP | cytosol | - | - | -
IMP:NAD+ oxidoreductase | H2O + NAD(+) + IMP → NADH + Xanthosine 5'-phosphate | cytosol | - | CAALFM_C206390CA | -
Xanthosine-5'-phosphate:ammonia ligase (AMP-forming) | ATP + Xanthosine 5'-phosphate + NH3 → diphosphate + AMP + GMP | cytosol | - | CAALFM_C109490CA | -
adenosylcobinamide-GDP ribazoletransferase | GMP + coenzyme B12 ⇌ alpha-ribazole + Adenosine-GDP-cobinamide | cytosol | - | - | -
adenosylcobinamide-GDP ribazoletransferase | alpha-ribazole-5'-phosphate + Adenosine-GDP-cobinamide ⇌ GMP + adenosylcobalamin 5'-phosphate | cytosol | - | - | -
Porphyrin and chlorophyll metabolism | H2O + adenosylcobalamin 5'-phosphate ⇌ phosphate + coenzyme B12 | cytosol | - | - | -
ATP:cob(I)alamin Co-beta-adenosyltransferase | ATP + Cbl ⇌ coenzyme B12 + PPPi | cytosol | - | - | -
2-amino-4-hydroxy-6-(erythro-1,2,3-trihydroxypropyl) dihydropteridine triphosphate lyase | 7,8-dihydroneopterin 3'-triphosphate ⇌ PPPi + 6-(1,2-Dioxopropyl)-5,6,7,8-tetrahydropterin | cytosol | - | - | -
tetrahydrobiopterin:NADP+ oxidoreductase (6-pyruvoyltetrahydropterin-forming) | 2 NADPH + 6-(1,2-Dioxopropyl)-5,6,7,8-tetrahydropterin → 2 NADP(+) + tetrahydrobiopterin | cytosol | - | - | -
4-hydroxyphenylacetate,NADPH:oxygen oxidoreductase (1-hydroxylating) | NADPH + oxygen + 4-hydroxyphenylacetate ⇌ H2O + NADP(+) + homogentisate | cytosol | - | - | -
Homogentisate:oxygen 1,2-oxidoreductase (decyclizing) | oxygen + homogentisate ⇌ 4-maleylacetoacetate | cytosol | - | - | -
4-Maleylacetoacetate cis-trans-isomerase | 4-maleylacetoacetate ⇌ 4-Fumarylacetoacetate | cytosol | - | - | -
phytyl-diphosphate:homogentisate phytyltransferase (decarboxylating) | homogentisate + phytyl diphosphate ⇌ CO2 + diphosphate + 2-methyl-6-phytyl-1,4-benzoquinol | cytosol | - | - | -
delta-tocopherol lyase (decyclizing) | 2-methyl-6-phytyl-1,4-benzoquinol ⇌ delta-tocopherol | cytosol | - | - | -
all-trans-nonaprenyl-diphosphate:homogentisate nonaprenyltransferase (decarboxylating) | homogentisate + all-trans-nonaprenyl diphosphate ⇌ CO2 + diphosphate + 2-Methyl-6-nonaprenyl-benzene-1,4-diol | cytosol | - | - | -
Methyltransferases | nonaprenyl 4-hydroxybenzoate ⇌ H2O + 2-Methyl-6-nonaprenyl-benzene-1,4-diol | cytosol | - | - | -
flavanone,[reduced NADPH---hemoprotein reductase]:oxygen oxidoreductase (3',5'-dihydroxylating) | 2 NADPH + 2 oxygen + 2,3-Dihydroflavone ⇌ 2 H2O + 2 NADP(+) + 3',5'-Dihydroxyflavanone | cytosol | - | - | -
4-(Methylnitrosamino)-1-(3-pyridyl)-1-butanol: monooxygenase | NADPH + oxygen + 4-(Methylnitrosamino)-1-(3-pyridyl)-1-butanol ⇌ H2O + NADP(+) + alpha-[3-[(Hydroxymethyl)nitrosoamino]propyl]-3-pyridinemethanol | cytosol | - | (CAALFM_C103550CA and CAALFM_C501290CA) or (CAALFM_CR04630CA and CAALFM_CR04640WA) | -
R09432KEGGR09432 | alpha-[3-[(Hydroxymethyl)nitrosoamino]propyl]-3-pyridinemethanol ⇌ formaldehyde + alpha-[3-(Nitrosoamino)propyl]-3-pyridinemethanol | cytosol | - | - | -
hydroxyacetone synthase | pyruvate + formaldehyde ⇌ CO2 + acetol | cytosol | - | - | -
D-Xylulose-5-phosphate:formaldehyde glycolaldehydetransferase | formaldehyde + D-xylulose 5-phosphate → D-glyceraldehyde 3-phosphate + glycerone | cytosol | - | - | -
beta-D-Fructose 6-phosphate:D-glyceraldehyde-3-phosphate glycolaldehyde transferase | D-xylulose 5-phosphate + D-erythrose 4-phosphate ⇌ D-glyceraldehyde 3-phosphate + beta-D-fructofuranose 6-phosphate | cytosol | - | CAALFM_C108320WA | -
ATP:D-fructose-6-phosphate 2-phosphotransferase | ATP + beta-D-fructofuranose 6-phosphate ⇌ ADP + beta-D-fructose 2,6-bisphosphate | cytosol | - | CAALFM_C102320CA or CAALFM_CR08550WA or CAALFM_C108950WA or CAALFM_C111080WA | -
D-Fructose-2,6-bisphosphate 2-phosphohydrolase | H2O + beta-D-fructose 2,6-bisphosphate → phosphate + beta-D-fructofuranose 6-phosphate | cytosol | - | CAALFM_C102320CA or CAALFM_CR08550WA | -
sedoheptulose-7-phosphate:D-glyceraldehyde-3-phosphate glyceronetransferase | D-glyceraldehyde 3-phosphate + sedoheptulose 7-phosphate ⇌ D-erythrose 4-phosphate + beta-D-fructofuranose 6-phosphate | cytosol | - | CAALFM_CR03720WA | -
beta-D-Glucose 6-phosphate ketol-isomerase | beta-D-glucose 6-phosphate ⇌ beta-D-fructofuranose 6-phosphate | cytosol | - | CAALFM_CR06340CA | -
Glutamine-fructose-6-phosphate transaminase (isomerizing) | L-glutamine + beta-D-fructofuranose 6-phosphate → L-glutamate + D-glucosamine 6-phosphate | cytosol | - | CAALFM_C302280CA | -
Glucosamine-6-phosphate deaminase | H2O + D-glucosamine 6-phosphate → NH3 + beta-D-fructofuranose 6-phosphate | cytosol | - | CAALFM_C604590CA | -
D-mannose-6-phosphate aldose-ketose-isomerase | D-mannose 6-phosphate ⇌ beta-D-fructofuranose 6-phosphate | cytosol | - | CAALFM_C209640WA | -
beta-D-Fructose 1,6-bisphosphate 1-phosphohydrolase | phosphate + beta-D-fructofuranose 6-phosphate → H2O + beta-D-Fructose 1,6-bisphosphate | cytosol | - | CAALFM_C307830WA | -
ATP:D-fructose-6-phosphate 1-phosphotransferase | ATP + beta-D-fructofuranose 6-phosphate → ADP + beta-D-Fructose 1,6-bisphosphate | cytosol | - | CAALFM_C701800CA and CAALFM_C504810WA | -
D-sorbitol-6-phosphate:NAD+ 2-oxidoreductase | NADH + beta-D-fructofuranose 6-phosphate → NAD(+) + D-Sorbitol 6-phosphate | cytosol | - | - | -
3-hydroxyacyl-CoA dehydrogenase (3-oxodecanoyl-CoA) | NAD(+) + 3-hydroxydecanoyl-CoA → NADH + 3-oxodecanoyl-CoA | cytosol | - | - | -
Octanoyl-CoA:acetyl-CoA C-acyltransferase | CoA + 3-oxodecanoyl-CoA → acetyl-CoA + octanoyl-CoA | cytosol | - | CAALFM_C200780WA or CAALFM_C301460CA or CAALFM_CR00150CA | -
Acetyl-CoA:1-alkyl-sn-glycero-3-phosphate 2-O-acetyltransferase | acetyl-CoA + 1-Alkyl-sn-glycero-3-phosphate ⇌ CoA + 2-Acetyl-1-alkyl-sn-glycero-3-phosphate | cytosol | - | - | -
1-Alkyl-2-acetyl-sn-glycero-3-phosphate phosphohydrolase | H2O + 2-Acetyl-1-alkyl-sn-glycero-3-phosphate ⇌ phosphate + 1-O-alkyl-2-acetyl-sn-glycerol | cytosol | - | - | -
CDP-choline:1-alkyl-2-acetylglycerol cholinephosphotransferase | CDP-choline + 1-O-alkyl-2-acetyl-sn-glycerol ⇌ CMP + 2-Acetyl-1-alkyl-sn-glycero-3-phosphocholine | cytosol | - | - | -
L-amino acid N-acyltransferase | acetyl-CoA + L-methionine ⇌ CoA + N-alpha-acetyl-L-methionine | cytosol | - | CAALFM_C702150CA or CAALFM_C105020CA | -
spermidine acetyltransferase | acetyl-CoA + spermidine → CoA + N1-acetylspermidine | cytosol | - | - | -
polyamine oxidase | H2O + oxygen + N1-acetylspermidine → H2O2 + N-acetylputrescine + 3-aminopropanal | cytosol | - | CAALFM_C402040WA or CAALFM_CR09270CA | -
N-Acetylputrescine:oxygen oxidoreductase(deaminating)(flavin-containing) | H2O + oxygen + N-acetylputrescine → H2O2 + NH3 + 4-acetamidobutanal | cytosol | - | - | -
N4-Acetylaminobutanal:NAD+ oxidoreductase | H2O + NAD(+) + 4-acetamidobutanal → NADH + 4-acetamidobutanoate | cytosol | - | CAALFM_C100410CA or CAALFM_C202970CA or CAALFM_C702010CA | -
3-aminopropanal:NAD+ oxidoreductase | H2O + NAD(+) + 3-aminopropanal → NADH + beta-alanine | cytosol | - | CAALFM_C100410CA or CAALFM_C202970CA or CAALFM_C702010CA or CAALFM_CR04870CA | -
beta-aminopropionitrile aminohydrolase | beta-alanine + NH3 → 2 H2O + 2-cyanoethylamine | cytosol | - | - | -
3-cyano-L-alanine carboxy-lyase (3-aminopropiononitrile-forming) | 3-cyano-L-alanine ⇌ CO2 + 2-cyanoethylamine | cytosol | - | CAALFM_CR06860CA | -
carnosine synthase | ATP + beta-alanine + L-histidine ⇌ ADP + phosphate + carnosine | cytosol | - | - | -
Nalpha-(beta-alanyl)-L-histidine hydrolase | H2O + carnosine → beta-alanine + L-histidine | cytosol | - | - | -
beta-alanine:2-oxoglutarate aminotransferase | 2-oxoglutarate + beta-alanine ⇌ L-glutamate + 3-Oxopropanoate | cytosol | - | CAALFM_C203640WA or CAALFM_C204190CA | -
L-tyrosine:2-oxoglutarate aminotransferase | L-glutamate + 3-(4-hydroxyphenyl)pyruvate ⇌ 2-oxoglutarate + L-tyrosine | cytosol | - | CAALFM_C401200CA or CAALFM_CR07620WA or CAALFM_C200340CA or CAALFM_C400650WA | -
(Gibberellin-20),2-oxoglutarate:oxygen oxidoreductase (3beta-hydroxylating) | oxygen + 2-oxoglutarate + gibberellin A20 → CO2 + succinate + gibberellin A1 | cytosol | - | - | -
Procollagen-L-proline,2-oxoglutarate:oxygen oxidoreductase (4-hydroxylating) | oxygen + 2-oxoglutarate + Procollagen L-proline ⇌ CO2 + succinate + Procollagen trans-4-hydroxy-L-proline | cytosol | - | - | -
dihydroflavonol,2-oxoglutarate:oxygen oxidoreductase | oxygen + 2-oxoglutarate + (+)-taxifolin ⇌ H2O + CO2 + succinate + quercetin | cytosol | - | - | -
kaempferol,[reduced NADPH---hemoprotein reductase]:oxygen oxidoreductase (3'-hydroxylating) | NADPH + oxygen + kaempferol ⇌ H2O + NADP(+) + quercetin | cytosol | - | - | -
R08275KEGGR08275 | NADPH + oxygen + Cyclophosphamide ⇌ H2O + NADP(+) + 4-Hydroxycyclophosphamide | cytosol | - | CAALFM_C103550CA and CAALFM_C501290CA | -
R08278KEGGR08278 | 4-Hydroxycyclophosphamide ⇌ Aldophosphamide | cytosol | - | - | -
R08279KEGGR08279 | Aldophosphamide ⇌ acrolein + Phosphamide mustard | cytosol | - | - | -
acrolein reductase | NADPH + acrolein ⇌ NADP(+) + propanal | cytosol | - | - | -
coniferyl alcohol 5-hydroxylase | NADPH + oxygen + coniferyl alcohol ⇌ H2O + NADP(+) + 5-hydroxy-coniferyl-alcohol | cytosol | - | CAALFM_C103550CA and CAALFM_C501290CA | -
cinnamyl-alcohol:NADP+ oxidoreductase | NADPH + 5-hydroxy-coniferaldehyde ⇌ NADP(+) + 5-hydroxy-coniferyl-alcohol | cytosol | - | - | -
D-glucose-6-phosphate:NADP+ 1-oxidoreductase | NADP(+) + D-glucose 6-phosphate → NADPH + 6-O-phosphono-D-glucono-1,5-lactone | cytosol | - | CAALFM_C108980CA | -
6-Phospho-D-glucono-1,5-lactone lactonohydrolase | H2O + 6-O-phosphono-D-glucono-1,5-lactone → 6-Phospho-D-gluconate | cytosol | - | CAALFM_C209970CA or CAALFM_CR06700CA | -
6-phosphogluconate phosphatase | H2O + 6-Phospho-D-gluconate → phosphate + D-gluconate | cytosol | - | - | -
ATP:D-Gluconate 6-phosphotransferase | ATP + D-gluconate → ADP + 6-Phospho-D-gluconate | cytosol | - | CAALFM_C204340CA | -
6-phospho-D-gluconate:NADP+ 2-oxidoreductase (decarboxylating) | NADP(+) + 6-Phospho-D-gluconate → NADPH + CO2 + D-ribulose 5-phosphate | cytosol | - | CAALFM_C113860CA | -
D-ribulose 5-phosphate formate-lyase (L-3,4-dihydroxybutan-2-one 4-phosphate-forming) | D-ribulose 5-phosphate → formate + 2-hydroxy-3-oxobutyl phosphate | cytosol | - | CAALFM_C112360CA | -
Formate:tetrahydrofolate ligase (ADP-forming) | ATP + formate + tetrahydrofolate ⇌ ADP + phosphate + 10-Formyltetrahydrofolate | cytosol | - | CAALFM_CR00080WA or CAALFM_CR07010WA | -
5,10-Methenyltetrahydrofolate 5-hydrolase (decyclizing) | H2O + 5,10-methenyltetrahydrofolate ⇌ 10-Formyltetrahydrofolate | cytosol | - | CAALFM_CR00080WA or CAALFM_CR07010WA | -
10-formyltetrahydrofolate:NADP+ oxidoreductase | H2O + NADP(+) + 10-Formyltetrahydrofolate → NADPH + CO2 + tetrahydrofolate | cytosol | - | - | -
dimethylsulfoniopropionate demthylase | tetrahydrofolate + dimethylsulfoniopropanoate ⇌ 5-Methyltetrahydrofolate + 3-(methylthio)propanoate | cytosol | - | - | -
serotonin O-methyltransferase | 5-Methyltetrahydrofolate + serotonin ⇌ tetrahydrofolate + 5-methoxytryptamine | cytosol | - | CAALFM_C102190WA or CAALFM_C208480WA or CAALFM_C500680WA or CAALFM_C205080CA or CAALFM_C503250WA or CAALFM_C404500CA or CAALFM_C113730CA or CAALFM_C205520WA or CAALFM_C500950CA or CAALFM_CR03760WA or CAALFM_C604160CA | -
5,10-Methylenetetrahydrofolate:glycine hydroxymethyltransferase | L-serine + tetrahydrofolate ⇌ H2O + glycine + 5,10-methylenetetrahydrofolate | cytosol | - | CAALFM_C703330CA or CAALFM_C603760CA | -
Glycine:oxaloacetate aminotransferase | oxaloacetate + glycine → glyoxylate + L-aspartate | cytosol | - | - | -
L-aspartate:ammonia ligase (AMP-forming) | ATP + L-aspartate + NH3 → diphosphate + AMP + L-asparagine | cytosol | - | CAALFM_C209060CA | -
L-Asparagine amidohydrolase | H2O + L-asparagine → L-aspartate + NH3 | cytosol | - | CAALFM_CR10170CA | -
L-Citrulline:L-aspartate ligase (AMP-forming) | ATP + L-aspartate + L-citrulline → diphosphate + AMP + N-(L-Arginino)succinate | cytosol | - | CAALFM_CR00620CA | -
L-aspartate:L-glutamine amido-ligase (AMP-forming) | H2O + ATP + L-aspartate + L-glutamine → diphosphate + AMP + L-glutamate + L-asparagine | cytosol | - | CAALFM_C209060CA | -
L-asparagine:2-oxo-acid aminotransferase | L-asparagine + 2-Oxo acid ⇌ L-2-Amino acid + 2-oxosuccinamate | cytosol | - | - | -
L-Ornithine:2-oxo-acid aminotransferase | L-ornithine + 2-Oxo acid ⇌ L-2-Amino acid + L-Glutamate 5-semialdehyde | cytosol | - | CAALFM_C400160CA | -
L-Ornithine:2-oxo-acid aminotransferase | 2-oxoglutarate + L-ornithine ⇌ L-glutamate + L-Glutamate 5-semialdehyde | cytosol | - | CAALFM_C400160CA | -
5-aminopentanoate:2-oxoglutarate aminotransferase | 2-oxoglutarate + 5-aminopentanoate ⇌ L-glutamate + glutarate semialdehyde | cytosol | - | - | -
glutarate-semialdehyde:NAD+ oxidoreductase | H2O + NAD(+) + glutarate semialdehyde ⇌ NADH + glutarate | cytosol | - | CAALFM_C101810CA or CAALFM_C303470WA | -
Aromatic-amino-acid:2-oxoglutarate aminotransferase | 2-oxoglutarate + Aromatic amino acid ⇌ L-glutamate + Aromatic oxo acid | cytosol | - | CAALFM_C200340CA | -
Gamma-glutamyl kinase, glutamate kinase | ATP + L-glutamate → ADP + D-alpha-glutamyl phosphate | cytosol | - | CAALFM_CR10580WA | -
gamma-Glutamyl phosphate reductase | NADH + D-alpha-glutamyl phosphate → NAD(+) + phosphate + L-Glutamate 5-semialdehyde | cytosol | - | CAALFM_C307220CA | -
Aldehyde:NAD+ oxidoreductase | H2O + NAD(+) + Perillaldehyde → NADH + Perillic acid | cytosol | - | CAALFM_C100410CA or CAALFM_C202970CA or CAALFM_C702010CA | -
4-(hydroxymethyl)benzenesulfonate:NAD+ oxidoreductase | NAD(+) + 4-(Hydroxymethyl)benzenesulfonate ⇌ NADH + 4-sulfobenzaldehyde | cytosol | - | - | -
(R)-1-Aminopropan-2-ol:NAD+ oxidoreductase | NADH + aminoacetone ⇌ NAD(+) + 1-amino-propan-2-ol | cytosol | - | - | -
RXN8627MetaCyc | ATP + 1-amino-propan-2-ol ⇌ ADP + (R)-1-amino-2-propanol O-2-phosphate | cytosol | - | - | -
L-threonine-O-3-phosphate carboxy-lyase | L-threonine O-3-phosphate ⇌ CO2 + (R)-1-amino-2-propanol O-2-phosphate | cytosol | - | - | -
dihydrofolate:NAD+ oxidoreductase | NAD(+) + dihydrofolate ⇌ NADH + folic acid | cytosol | - | CAALFM_C703130CA | -
5,6,7,8-tetrahydrofolate:NADP+ oxidoreductase | 2 NADH + folic acid → 2 NAD(+) + tetrahydrofolate | cytosol | - | CAALFM_C703130CA | -
L-histidinal:NAD+ oxidoreductase | H2O + NAD(+) + L-histidinal → NADH + L-histidine | cytosol | - | CAALFM_C400140CA | -
L-histidine carboxy-lyase (histamine-forming) | L-histidine → CO2 + histamine | cytosol | - | - | -
1H-Imidazole-4-ethanamine:oxygen oxidoreductase (deaminating) (copper-containing) | H2O + oxygen + histamine → H2O2 + NH3 + imidazole acetaldehyde | cytosol | - | - | -
Imidazole acetaldehyde:NAD+ oxidoreductase | H2O + NAD(+) + imidazole acetaldehyde → NADH + 4-imidazoleacetate | cytosol | - | CAALFM_C100410CA or CAALFM_C202970CA or CAALFM_C702010CA | -
Histidyl-tRNA synthetase | ATP + transfer RNA + L-histidine → diphosphate + AMP + L-Histidyl-tRNA(His) | cytosol | - | - | -
histidine-pyruvate aminotransferase | pyruvate + L-histidine ⇌ L-alanine + imidazole-pyruvate | cytosol | - | CAALFM_C405560CA | -
cytosol nonspecific dipeptidase | H2O + L-alanyl-L-glutamine ⇌ L-glutamine + L-alanine | cytosol | - | - | -
4-aminobutanoate:pyruvate aminotransferase | pyruvate + gamma-aminobutyrate ⇌ L-alanine + succinate semialdehyde | cytosol | - | - | -
D-Methionine:pyruvate aminotransferase | pyruvate + D-methionine ⇌ L-alanine + 4-methylthio-2-oxobutanoate | cytosol | - | - | -
(R)-3-Amino-2-methylpropanoate:pyruvate aminotransferase | pyruvate + (R)-3-amino-2-methylpropanoate ⇌ L-alanine + 2-methyl-3-oxopropanoic acid | cytosol | - | - | -
g-glutamyltransferase | glutathione + L-alanine → Cys-Gly + L-gamma-glutamyl-L-alanine | cytosol | - | CAALFM_C100550WA or CAALFM_C403540CA | -
gamma-glutamyltransferase | glutathione + hypoglycin A ⇌ Cys-Gly + hypoglycin B | cytosol | - | CAALFM_C100550WA or CAALFM_C403540CA | -
glutathione:L-amino-acid 5-glutamyltransferase | glutathione + L-2-Amino acid ⇌ Cys-Gly + (5-L-Glutamyl)-L-amino acid | cytosol | - | CAALFM_C100550WA or CAALFM_C403540CA | -
L-cysteinylglycine dipeptidase | H2O + Cys-Gly → glycine + L-cysteine | cytosol | - | CAALFM_C504300CA | -
(R)-4'-phosphopantothenate:L-cysteine ligase (ATP-utilizing) | ATP + L-cysteine + D-4'-Phosphopantothenate → diphosphate + AMP + (R)-4'-Phosphopantothenoyl-L-cysteine | cytosol | - | CAALFM_C305760WA | -
N-[(R)-4'-Phosphopantothenoyl]-L-cysteine carboxy-lyase | (R)-4'-Phosphopantothenoyl-L-cysteine ⇌ CO2 + pantetheine 4'-phosphate | cytosol | - | CAALFM_CR00980CA | -
ATP:pantetheine-4'-phosphate adenylyltransferase | ATP + pantetheine 4'-phosphate → diphosphate + dephospho-CoA | cytosol | - | CAALFM_C210060CA | -
ATP:dephospho-CoA 3'-phosphotransferase | ATP + dephospho-CoA → ADP + CoA | cytosol | - | CAALFM_C505130CA | -
Dephospho-CoA nucleotidohydrolase | H2O + dephospho-CoA → AMP + pantetheine 4'-phosphate | cytosol | - | CAALFM_C503860WA | -
(R)-4'-phosphopantothenate:L-cysteine ligase | CTP + L-cysteine + D-4'-Phosphopantothenate → diphosphate + CMP + (R)-4'-Phosphopantothenoyl-L-cysteine | cytosol | - | - | -
L-Cysteine:oxygen oxidoreductase | oxygen + L-cysteine → 3-sulfino-L-alanine | cytosol | - | CAALFM_CR09180WA | -
3-sulfino-L-alanine carboxy-lyase | 3-sulfino-L-alanine → CO2 + hypotaurine | cytosol | - | CAALFM_C111660WA | -
hypotaurine:NAD+ oxidoreductase | H2O + NAD(+) + hypotaurine → NADH + taurine | cytosol | - | - | -
(5-L-glutamyl)-peptide:taurine 5-glutamyltransferase | taurine + (5-L-Glutamyl)-peptide ⇌ peptide + 5-Glutamyl-taurine | cytosol | - | CAALFM_C100550WA or CAALFM_C403540CA | -
CAAX protease | 3 H2O + 2 S-Farnesyl protein ⇌ 3 peptide + 2 Protein C-terminal S-farnesyl-L-cysteine | cytosol | - | CAALFM_C400280WA or CAALFM_CR03220CA or CAALFM_C305190CA or CAALFM_C505030CA | -
(5-L-glutamyl)-peptide:amino-acid 5-glutamyltransferase | Amino acid + (5-L-Glutamyl)-peptide ⇌ peptide + 5-L-Glutamyl amino acid | cytosol | - | CAALFM_C100550WA or CAALFM_C403540CA | -
(5-Glutamyl)-peptide:amino-acid 5-glutamyltransferase | Amino acid + leukotriene-C4 ⇌ 5-L-Glutamyl amino acid + Leukotriene D4 | cytosol | - | CAALFM_C100550WA or CAALFM_C403540CA | -
leukotriene-C4 hydrolase | H2O + leukotriene-C4 ⇌ L-glutamate + Leukotriene D4 | cytosol | - | - | -
L-Kynurenine:2-oxoglutarate aminotransferase | 2-oxoglutarate + L-Kynurenine ⇌ L-glutamate + 4-(2-Aminophenyl)-2,4-dioxobutanoate | cytosol | - | CAALFM_C202640CA or CAALFM_C202950WA | -
L-Kynurenine:glyoxylote aminotransferase (cyclizing) | glyoxylate + L-Kynurenine ⇌ glycine + 4-(2-Aminophenyl)-2,4-dioxobutanoate | cytosol | - | - | -
Phosphoribosylformylglycinamidine cyclo-ligase | ATP + glycine + 5-phospho-D-ribosylamine ⇌ ADP + phosphate + 5'-Phosphoribosylglycinamide | cytosol | - | CAALFM_C107890CA | -
10-formyltetrahydrofolate:5'-phosphoribosylglycinamide formyltransferase | 10-Formyltetrahydrofolate + 5'-Phosphoribosylglycinamide → tetrahydrofolate + 5'-Phosphoribosyl-N-formylglycinamide | cytosol | - | CAALFM_C203090CA | -
5'-Phosphoribosylformylglycinamide:L-glutamine amido-ligase (ADP-forming) | H2O + ATP + L-glutamine + 5'-Phosphoribosyl-N-formylglycinamide → ADP + phosphate + L-glutamate + 2-(Formamido)-N1-(5'-phosphoribosyl)acetamidine | cytosol | - | CAALFM_CR04740CA | -
2-(Formamido)-N1-(5-phosphoribosyl)acetamidine cyclo-ligase (ADP-forming) | ATP + 2-(Formamido)-N1-(5'-phosphoribosyl)acetamidine → ADP + phosphate + 5-amino-1-(5-phospho-D-ribosyl)imidazole | cytosol | - | CAALFM_C107890CA | -
1-(5-phospho-D-ribosyl)-5-amino-4-imidazolecarboxylate carboxy-lyase | H2O + ATP + CO2 + 5-amino-1-(5-phospho-D-ribosyl)imidazole → ADP + phosphate + 1-(5-Phospho-D-ribosyl)-5-amino-4-imidazolecarboxylate | cytosol | - | CAALFM_C304520CA | -
1-(5-phospho-D-ribosyl)-5-amino-4-imidazolecarboxylate carboxy-lyase | CO2 + 5-amino-1-(5-phospho-D-ribosyl)imidazole ⇌ 1-(5-Phospho-D-ribosyl)-5-amino-4-imidazolecarboxylate | cytosol | - | CAALFM_C304520CA | -
1-(5-Phosphoribosyl)-5-amino-4-carboxyimidazole:L-aspartate ligase (ADP-forming) | ATP + L-aspartate + 1-(5-Phospho-D-ribosyl)-5-amino-4-imidazolecarboxylate → ADP + phosphate + 1-(5'-Phosphoribosyl)-5-amino-4-(N-succinocarboxamide)-imidazole | cytosol | - | CAALFM_CR00510CA | -
1-(5'-Phosphoribosyl)-5-amino-4-(N-succinocarboxamide)-imidazole AMP-lyase | 1-(5'-Phosphoribosyl)-5-amino-4-(N-succinocarboxamide)-imidazole → fumarate + 5-amino-1-(5-phospho-D-ribosyl)imidazole-4-carboxamide | cytosol | - | CAALFM_CR06150CA | -
succinate:FAD oxidoreductase | fumarate + FADH2 → FAD + succinate | cytosol | - | - | -
succinyl-CoA:(S)-citramalate CoA-transferase | succinyl-CoA + (S)-citramalate ⇌ succinate + (3S)-citramalyl-CoA | cytosol | - | - | -
O-Succinyl-L-homoserine succinate-lyase (adding cysteine) | L-cysteine + O-succinyl-L-homoserine ⇌ succinate + L-cystathionine | cytosol | - | CAALFM_C103760CA or CAALFM_CR09010CA | -
L-cystathionine L-homocysteine-lyase (deaminating; pyruvate-forming) | H2O + L-cystathionine → pyruvate + L-homocysteine + NH3 | cytosol | - | CAALFM_C200390CA | -
L-serine hydro-lyase (adding homocysteine; L-cystathionine-forming) | L-serine + L-homocysteine → H2O + L-cystathionine | cytosol | - | CAALFM_C101870CA | -
L-cystathionine cysteine-lyase (deaminating; 2-oxobutanoate-forming) | H2O + L-cystathionine → L-cysteine + 2-oxobutanoate + NH3 | cytosol | - | CAALFM_CR08340WA | -
R08848KEGGR08848 | L-cysteine + L-dopaquinone ⇌ 5-S-Cysteinyl-DOPA | cytosol | - | - | -
Sulfhydryl oxidase | oxygen + 4 L-cysteine → 2 H2O + 2 L-cystine | cytosol | - | CAALFM_C701720WA or CAALFM_CR03010CA | -
L-cystine thiocysteine-lyase (deaminating; pyruvate-forming) | H2O + L-cystine ⇌ pyruvate + NH3 + thiocysteine | cytosol | - | CAALFM_C200390CA or CAALFM_CR08340WA | -
pyruvate:NADP+ 2-oxidoreductase (CoA-acetylating) | NADP(+) + CoA + pyruvate → NADPH + CO2 + acetyl-CoA | cytosol | - | - | -
coniferyl alcohol acetyltransferase | acetyl-CoA + coniferyl alcohol ⇌ CoA + coniferyl acetate | cytosol | - | - | -
acetyl-CoA:carbon-dioxide ligase (ADP-forming) | ATP + acetyl-CoA + bicarbonate → ADP + phosphate + malonyl-CoA | cytosol | - | CAALFM_CR00640WA | -
acyl-CoA:malonyl-CoA C-acyltransferase (decarboxylating) | acyl-CoA + malonyl-CoA ⇌ CoA + CO2 + 3-Oxoacyl-CoA | cytosol | - | CAALFM_C305280CA or CAALFM_C112790CA or CAALFM_C203230CA | -
Acyl-CoA:acetyl-CoA C-acyltransferase | CoA + 3-Oxoacyl-CoA → acetyl-CoA + acyl-CoA | cytosol | - | CAALFM_C200780WA or CAALFM_C301460CA or CAALFM_CR00150CA | -
3-oxoacyl CoA thiolase | CoA + 3-(4-hydroxyphenyl)-3-oxo-propionyl-CoA ⇌ acetyl-CoA + 4-hydroxybenzoyl-CoA | cytosol | - | CAALFM_C200780WA or CAALFM_C301460CA or CAALFM_CR00150CA | -
Dihydrolipoamide S-acetyltransferase | CoA + S-acetyldihydrolipoamide ⇌ acetyl-CoA + dihydrolipoamide | cytosol | - | CAALFM_C701640WA | -
acetyl-CoA:deacetylcephalosporin-C O-acetyltransferase | acetyl-CoA + deacetylcephalosporin-C → CoA + cephalosporin-C | cytosol | - | - | -
cephalosporin C:oxygen oxidoreductase (deaminating) | H2O + oxygen + cephalosporin-C → H2O2 + NH3 + 7-(5-carboxyl-5-oxopentanyl)-aminocephalosporinate | cytosol | - | CAALFM_C103670CA | -
alcohol acyltransferase | acetyl-CoA + n-butanol ⇌ CoA + butyl acetate | cytosol | - | - | -
fatty-acyl-CoA synthase (n-C18:0CoA) | 16 NADPH + acetyl-CoA + 8 malonyl-CoA → 8 H2O + 16 NADP(+) + 8 CoA + 8 CO2 + stearoyl-CoA | cytosol | - | CAALFM_C500190CA and CAALFM_C304830CA | -
Acetyl coenzyme A-acyl-carrier-protein transacylase | NADPH + (2E)-Octadecenoyl-[acp] ⇌ NADP(+) + Octadecanoyl-[acyl-carrier protein] | cytosol | - | CAALFM_C500190CA | -
3beta-hydroxysteroid-4alpha-carboxylate 3-dehydrogenase (decarboxylating) | NADP(+) + 4alpha-Methylzymosterol-4-carboxylate → NADPH + CO2 + 3-Keto-4-methylzymosterol | cytosol | - | CAALFM_C406270CA | -
4alpha-methylzymosterol:NADP+ 3-oxidoreductase | NADPH + 3-Keto-4-methylzymosterol → NADP(+) + 4alpha-methylzymosterol | cytosol | - | CAALFM_CR01140CA | -
C-4 methyl sterol oxidase | NADPH + oxygen + 4alpha-methylzymosterol → H2O + NADP(+) + zymosterol intermediate 1a | cytosol | - | - | -
(3R)-3-Hydroxydodecanoyl-[acyl-carrier-protein]:NADP+ oxidoreductase | NADPH + 3-Oxododecanoyl-[acp] ⇌ NADP(+) + (R)-3-Hydroxydodecanoyl-[acp] | cytosol | - | (CAALFM_C500190CA and CAALFM_C304830CA) or CAALFM_CR04240CA or CAALFM_CR00710CA | -
(3R)-3-Hydroxybutanoyl-[acyl-carrier-protein] hydro-lyase | (R)-3-Hydroxydodecanoyl-[acp] ⇌ H2O + trans-Dodec-2-enoyl-[acp] | cytosol | - | (CAALFM_C500190CA and CAALFM_C304830CA) or CAALFM_CR04240CA | -
coenzyme Q10 monooxygenase | NADPH + oxygen + 2-methoxy-6-(all-trans-decaprenyl)phenol ⇌ H2O + NADP(+) + 2-methoxy-6-all trans-decaprenyl-2-methoxy-1,4-benzoquinol | cytosol | - | - | -
ubiquinone biosynthesis methyltransferase | S-adenosyl-L-methionine + 2-methoxy-6-all trans-decaprenyl-2-methoxy-1,4-benzoquinol ⇌ S-adenosyl-L-homocysteine + 6-methoxy-3-methyl-2-all-trans-decaprenyl-1,4-benzoquinol | cytosol | - | CAALFM_C205470WA | -
orcinol O-methyltransferase | S-adenosyl-L-methionine + orcinol ⇌ S-adenosyl-L-homocysteine + 3-methoxy-5-hydroxytoluene | cytosol | - | CAALFM_C704280CA | -
S-Adenosyl-L-methionine:catechol O-methyltransferase | S-adenosyl-L-homocysteine + vanillyl mandelate → S-adenosyl-L-methionine + 3,4-dihydroxymandelate | cytosol | - | CAALFM_C704280CA | -